One subsystem of 40041.89 (emmamglass/PATHGENN), a genome-scale metabolic model of Streptococcus equi subsp. zooepidemicus: 7 reactions and 12 genes.
The model file names no subsystems; reactions are grouped by the subsystem or pathway that their identifiers have in BiGG, VMH, KEGG or MetaCyc, so a group may be only a fragment of its pathway.
Identifiers like beo:BEH_08675 are KEGG genes, often of other species, which seem to stand in for this genome's matching genes.

1. Glyoxalase Ii, EC 3.1.2.6
   (R)-S-Lactoylglutathione + H2O ⇌ GSH + D-Lactate + H+  (cytosol)
   Genes: beo:BEH_08675 or halm:FCF25_05890 or seq:SZO_12280 or vpn:A21D_03240

2. (R)-S-Lactoylglutathione methylglyoxal-lyase (isomerizing), EC 4.4.1.5
   (R)-S-Lactoylglutathione ⇌ 2-Oxopropanal + GSH  (cytosol)
   Genes: ara:Arad_4048

3. Acylphosphatase, EC 3.6.1.7
   H2O + Acetylphosphate → Phosphate + Acetate + H+  (cytosol)
   Genes: sez:Sez_1653

4. Oxaloacetate Carboxy-Lyase (Pyruvate-Forming), EC 1.1.1.38, 1.1.1.40, 4.1.1.112
   Oxaloacetate + H+ → CO2 + Pyruvate  (cytosol)
   Genes: gan:UMN179_01974 or seu:SEQ_1197

5. Pyruvate Formate Lyase, EC 2.3.1.54
   CoA + Pyruvate ⇌ Acetyl-CoA + Formate  (cytosol)
   Genes: seq:SZO_16510 or sezo:SeseC_02455

6. NTP:pyruvate O2-phosphotransferase, EC 2.7.1.40
   NTP + Pyruvate ⇌ NDP + Phosphoenolpyruvate + H+  (cytosol)
   Genes: sez:Sez_0882

7. Phosphoenolpyruvate Carboxylase, EC 4.1.1.31
   H2O + CO2 + Phosphoenolpyruvate ⇌ Phosphate + Oxaloacetate + H+  (cytosol)
   Genes: seu:SEQ_0776

Subsystem: Pyruvate metabolism